tacidophilum (SophiaSantos/DesignOptimizationMicrobialCommunities): Metabolism of xenobiotics by cytochrome P450
Organism: an organism or community that the file does not name
4 reactions.
The model file names no subsystems; reactions are grouped by the subsystem or pathway that their identifiers have in BiGG, VMH, KEGG or MetaCyc, so a group may be only a fragment of its pathway.

1. (1R,2S)-Naphthalene 1,2-oxide <=> 1-Naphthol (R07009__cytop)
   C14786_(1R,2S)-Naphthalene 1,2-oxide <=> C11714_1-Naphthol  (cytoplasmic)

2. (1S,2R)-Naphthalene 1,2-oxide <=> 1-Naphthol (R07010__cytop)
   C14787_(1S,2R)-Naphthalene 1,2-oxide <=> C11714_1-Naphthol  (cytoplasmic)

3. (1R,2S)-Naphthalene 1,2-oxide <=> 2-Naphthol (R07011__cytop)
   C14786_(1R,2S)-Naphthalene 1,2-oxide <=> C11713_2-Naphthol  (cytoplasmic)

4. (1S,2R)-Naphthalene 1,2-oxide <=> 2-Naphthol (R07012__cytop)
   C14787_(1S,2R)-Naphthalene 1,2-oxide <=> C11713_2-Naphthol  (cytoplasmic)